KBase model GCF_001421015.2, a genome-scale metabolic model of Paenibacillus bovis: subsystems with one or two reactions
The model file names no subsystems; reactions are grouped by the subsystem or pathway that their identifiers have in BiGG, VMH, KEGG or MetaCyc, so a group may be only a fragment of its pathway.

Biosynthesis of siderophore group nonribosomal peptides
1. Isochorismate pyruvate-hydrolase (rxn02177_c0), EC 3.3.2.1
   H2O + Isochorismate => Pyruvate + 2,3-Dihydroxy-2,3-dihydrobenzoate  (cytosol)
   Genes: AR543_RS00500

glycerol-3-phosphate to cytochrome bo oxidase electron transfer
1. sn-glycerol 3-phosphate:ubiquinone-8 oxidoreductase (rxn08556_c0), EC 1.1.5.3, 1.1.99.5
   Glycerol-3-phosphate + Ubiquinone-8 => Glycerone-phosphate + Ubiquinol-8  (cytosol)
   Genes: AR543_RS21725
2. anaerobic glycerol-3-phosphate dehydrogenase (rxn08558_c0), EC 1.1.5.3, 1.1.99.5
   Glycerol-3-phosphate + 2-Demethylmenaquinone 8 => Glycerone-phosphate + 2-Demethylmenaquinol 8  (cytosol)
   Genes: AR543_RS21725

(aminomethyl)phosphonate degradation
1. diphosphate phosphohydrolase (rxn00001_c0), EC 3.6.1.1
   H2O + PPi => 2 Phosphate + H+  (cytosol)
   Genes: AR543_RS21780

Methionine Metabolism
1. L-Serine hydro-lyase (adding homocysteine) (rxn00953_c0), EC 4.2.1.22
   L-Serine + Homocysteine <=> H2O + Cystathionine  (cytosol)
   Genes: AR543_RS13355

Cysteine Metabolism
1. O3-acetyl-L-serine:thiosulfate 2-amino-2-carboxyethyltransferase (reducing, L-cysteine-forming) (rxn05733_c0), EC 2.5.1.47, 2.5.1.49
   H2S2O3 + O-Acetyl-L-serine + trdrd => Acetate + H+ + Sulfite + L-Cysteine + trdox  (cytosol)
   Genes: AR543_RS07800 and AR543_RS03165

Taurine and hypotaurine metabolism
1. ATP:acetate phosphotransferase (rxn00225_c0), EC 2.7.2.1, 2.7.2.15
   ATP + Acetate <=> ADP + Acetylphosphate  (cytosol)
   Genes: AR543_RS16400

Polycyclic aromatic hydrocarbon degradation
1. 1-hydroxy-2-naphthoate,NADH:oxygen oxidoreductase (2-hydroxylating, decarboxylating) (rxn03906_c0), EC 1.14.13.1, 1.14.13.135
   NADH + O2 + 2 H+ + 1-Hydroxy-2-naphthoate => H2O + NAD + CO2 + 1,2-Naphthalenediol  (cytosol)
   Genes: AR543_RS02380

Transport, Vacuolar
1. H2Ot5 (rxn05319_c0)
   H2O [cytosol] => H2O [extracellular space]
2. L-lysine transport out via proton antiport reversible (rxn05305_c0)
   L-Lysine [cytosol] + H+ [extracellular space] <=> L-Lysine [extracellular space] + H+ [cytosol]
   Genes: AR543_RS14470 and AR543_RS07355

Purine and Pyrimidine Biosynthesis
1. dihydroorotic acid (menaquinone-8) (rxn08336_c0), EC 1.3.3.1
   S-Dihydroorotate + Menaquinone 8 => Orotate + Menaquinol 8  (cytosol)
   Genes: (AR543_RS01685 and AR543_RS01690) or AR543_RS10570

Fatty Acid Degradation
1. (S)-3-Hydroxybutanoyl-CoA:NAD+ oxidoreductase (rxn01451_c0), EC 1.1.1.211, 1.1.1.35
   NAD + (S)-3-Hydroxybutyryl-CoA <=> NADH + H+ + Acetoacetyl-CoA  (cytosol)
   Genes: AR543_RS16405

poly(ribitol phosphate) wall teichoic acid biosynthesis I (B. subtilis)
1. UDP-N-acetyl-D-mannosamine:N-acetyl-beta-D-glucosaminyldiphosphoundecaprenol beta-1,4-N-acetylmannosaminyltransferase (rxn03852_c0), EC 2.4.1.187
   UDP-N-acetyl-D-mannosamine + Undecaprenyl diphospho N-acetyl-glucosamine <=> UDP + N-Acetyl-beta-D-mannosaminyl-1,4-N-acetyl-D- glucosaminyldiphosphoundecaprenol  (cytosol)
   Genes: AR543_RS22770

Cyanoamino acid metabolism
1. (5-Glutamyl)-peptide:amino-acid 5-glutamyltransferase (rxn02791_c0), EC 2.3.2.2
   L-Glutamate + L-3-Cyanoalanine <=> H2O + gamma-Glutamyl-beta-cyanoalanine  (cytosol)
   Genes: AR543_RS05310 and AR543_RS10930 and AR543_RS06870

glycerol degradation I
1. glycerol transport in/out via diffusion reversible (rxn05581_c0)
   Glycerol [cytosol] <=> Glycerol [extracellular space]
   Genes: AR543_RS21740

Butirosin and neomycin biosynthesis
1. FMNH2:NAD+ oxidoreductase (rxn03974_c0), EC 1.5.1.-, 1.5.1.29, 1.5.1.39
   NADH + FMN + 2 H+ => NAD + FMNH2  (cytosol)
   Genes: AR543_RS15060

Teichoic acid biosynthesis
1. trans-hexaprenyltranstransferase (rxn03891_c0), EC 2.5.1.-, 2.5.1.30
   Isopentenyldiphosphate + all-trans-Hexaprenyl diphosphate => PPi + H+ + all-trans-Heptaprenyl diphosphate  (cytosol)
   Genes: AR543_RS03790 or (AR543_RS16650 and AR543_RS16675)

superpathway of phospholipid biosynthesis I (bacteria)
1. acyl-CoA:sn-glycerol-3-phosphate 1-O-acyltransferase (rxn10204_c0), EC 2.3.1.15
   Glycerol-3-phosphate + strcoa => CoA + 1-octadecanoyl-sn-glycerol 3-phosphate  (cytosol)
   Genes: AR543_RS16710 and AR543_RS11090

Carbon fixation in photosynthetic organisms
1. Sedoheptulose 1,7-bisphosphate D-glyceraldehyde-3-phosphate-lyase (rxn01334_c0), EC 4.1.2.-, 4.1.2.13
   Sedoheptulose 1,7-bisphosphate <=> Glycerone-phosphate + D-Erythrose4-phosphate  (cytosol)
   Genes: AR543_RS03375
2. D-Fructose 6-phosphate:D-glyceraldehyde-3-phosphate glycolaldehyde transferase (rxn00785_c0), EC 2.2.1.1
   D-fructose-6-phosphate + Glyceraldehyde3-phosphate <=> D-Xylulose5-phosphate + D-Erythrose4-phosphate  (cytosol)
   Genes: AR543_RS08670

Peptidoglycan Metabolism
1. Undecaprenyl-diphospho-N-acetylmuramoyl-(N-acetylglucosamine)- (rxn03406_c0), EC 6.3.1.2
   ATP + NH3 + Undecaprenyl-diphospho-N-acetylmuramoyl-(N-acetylglucosamine)-L-alanyl-D-glutamyl-L-lysyl-D-alanyl-D-alanine => ADP + Phosphate + H+ + Undecaprenyl-diphospho-N-acetylmuramoyl-(N-acetylglucosamine)-L-alanyl-D-glutaminyl-L-lysyl-D-alanyl-D-alanine  (cytosol)
   Genes: AR543_RS15400 and AR543_RS09500

Aminobenzoate degradation
1. Acylamide aminohydrolase (rxn03869_c0), EC 3.5.1.4
   H2O + Benzamide => NH3 + Benzoate  (cytosol)
   Genes: AR543_RS04995 and AR543_RS16345
2. 4-Nitrophenyl phosphate phosphohydrolase (rxn02166_c0), EC 3.1.3.1, 3.1.3.2, 3.1.3.41
   H2O + 4-Nitrophenyl phosphate => Phosphate + PNP  (cytosol)
   Genes: AR543_RS04020 and AR543_RS04080 and AR543_RS01140

Transport, Outer Membrane Porin
1. FE3t4 (rxn05292_c0)
   fe3 [extracellular space] => fe3 [cytosol]
   Genes: AR543_RS20415 and AR543_RS20420
2. Potassium uptake (rxn05206_c0), EC 1.A.1.-.-
   K+ [extracellular space] <=> K+ [cytosol]
   Genes: AR543_RS19445 and AR543_RS02815

1,3-propanediol biosynthesis (engineered)
1. D-glucose transport in via proton symport (rxn05573_c0)
   D-Glucose [extracellular space] + H+ [extracellular space] <=> D-Glucose [cytosol] + H+ [cytosol]
   Genes: AR543_RS10630

Lipoic acid metabolism
1. ATP:lipoate adenylyltransferase (rxn07584_c0), EC 2.7.7.63
   ATP + Lipoate <=> PPi + Lipoyl-AMP  (cytosol)
   Genes: AR543_RS08775 and AR543_RS05465

superoxide radicals degradation
1. Superoxide:superoxide oxidoreductase (rxn00206_c0), EC 1.15.1.1
   2 H+ + 2 O2- => O2 + H2O2  (cytosol)
   Genes: AR543_RS05410 or AR543_RS10665

superpathway of chorismate metabolism
1. GTP 7,8-8,9-dihydrolase (rxn00299_c0), EC 3.5.4.16
   H2O + GTP => Formate + H+ + 7,8-Dihydroneopterin 3'-triphosphate  (cytosol)
   Genes: AR543_RS05440
2. 1,4-dihydroxy-2-naphthoate octaprenyltransferase (rxn08333_c0), EC 2.5.1.74
   1-4-Dihydroxy-2-naphthoate + Farnesylfarnesylgeraniol => CO2 + PPi + 2-Demethylmenaquinol 8  (cytosol)

TCA cycle VII (acetate-producers)
1. FAD-dependent malate dehydrogenase (rxn08900_c0), EC 1.1.5.4, 1.1.99.16
   L-Malate + Ubiquinone-8 => Oxaloacetate + Ubiquinol-8  (cytosol)
   Genes: AR543_RS02425

Dioxin degradation
1. salicylate,NADH:oxygen oxidoreductase (1-hydroxylating, decarboxylating) (rxn00589_c0), EC 1.14.13.1
   NADH + O2 + 2 H+ + SALC => H2O + NAD + CO2 + Catechol  (cytosol)
   Genes: AR543_RS02380

Oxidoreduction of electron transfer metabolites
1. NADH dehydrogenase (ubiquinone-8 & 3.5 protons) (rxn10122_c0), EC 1.6.5.3
   NADH [cytosol] + 4.5 H+ [cytosol] + Ubiquinone-8 [cytosol] <=> NAD [cytosol] + 3.5 H+ [extracellular space] + Ubiquinol-8 [cytosol]
   Genes: AR543_RS02135

rubber biosynthesis
1. Farnesyl diphosphate:Isopentenyl diphosphate farnesyl cistransferase (rxn03843_c0), EC 2.5.1.-
   Isopentenyldiphosphate + Farnesyldiphosphate => PPi + H+ + trans,trans,cis-Geranylgeranyl diphosphate  (cytosol)
   Genes: AR543_RS11485

Alanine and Aspartate Metabolism
1. D-Amino acid dehydrogenase (rxn08291_c0), EC 1.4.99.1
   H2O + FAD + H+ + D-Alanine <=> NH3 + Pyruvate + FADH2  (cytosol)
   Genes: AR543_RS14265

molybdenum cofactor biosynthesis
1. ATP phosphohydrolase (molybdate-importing) (rxn05619_c0), EC 3.6.3.29, 3.A.1.8.-
   H2O [cytosol] + ATP [cytosol] + Molybdate [extracellular space] => ADP [cytosol] + Phosphate [cytosol] + H+ [cytosol] + Molybdate [cytosol]
   Genes: AR543_RS16130

heterolactic fermentation
1. rxn11040 (rxn11040_c0), EC 1.1.1.343, 1.1.1.44
   NAD + 6-Phospho-D-gluconate <=> NADH + CO2 + D-Ribulose5-phosphate  (cytosol)
   Genes: AR543_RS04740 and AR543_RS17740

ATP biosynthesis
1. F(1)-ATPase (rxn10042_c0), EC 3.6.3.14, 7.1.2.2
   ADP [cytosol] + Phosphate [cytosol] + 4 H+ [extracellular space] <=> H2O [cytosol] + ATP [cytosol] + 3 H+ [cytosol]
   Genes: AR543_RS22830 and AR543_RS22825 and AR543_RS22840 and AR543_RS22835 and AR543_RS22845

Carbohydrates and related molecules
1. 6-phospho-beta-glucosidase (rxn09992_c0)
   H2O + Salicin-6P => D-glucose-6-phosphate + Saligenin  (cytosol)
   Genes: AR543_RS15150 and AR543_RS03915 and AR543_RS14950 and AR543_RS02350 and AR543_RS15510 and AR543_RS19130

adenosylcobalamin biosynthesis II (aerobic)
1. S-adenosyl-L-methionine:uroporphyrinogen-III C-methyltransferase (rxn05005_c0), EC 2.1.1.107
   S-Adenosyl-L-methionine + UroporphyrinogenIII <=> S-Adenosyl-homocysteine + H+ + Precorrin 1  (cytosol)
   Genes: AR543_RS00570 and AR543_RS20145
2. S-adenosyl-L-methionine:precorrin-1 C-methyltransferase (rxn05006_c0), EC 2.1.1.107
   S-Adenosyl-L-methionine + Precorrin 1 <=> S-Adenosyl-homocysteine + Precorrin 2  (cytosol)
   Genes: AR543_RS00570 and AR543_RS20145

aerobic respiration I (cytochrome c)
1. dihydronicotinamide adenine dinucleotide-coenzyme Q reductase (rxn08975_c0), EC 1.6.5.2, 1.6.5.3, 1.6.5.9
   NADH + H+ + Ubiquinone-8 => NAD + Ubiquinol-8  (cytosol)
   Genes: AR543_RS20825 and AR543_RS00130 and AR543_RS20760
2. fumarate reductase complex (i.e. FRD, involved in anaerobic respiration, repressed in aerobic respiration) (rxn09272_c0), EC 1.3.5.1, 1.3.99.1
   Succinate + Ubiquinone-8 <=> Fumarate + Ubiquinol-8  (cytosol)
   Genes: AR543_RS20690 or AR543_RS20695 or (AR543_RS20690 and AR543_RS20685)

ophiobolin F biosynthesis
1. geranylgeranyl-diphosphate:isopentenyl-diphosphate transtransferase (rxn05287_c0), EC 2.5.1.81
   Isopentenyldiphosphate + Geranylgeranyl diphosphate => PPi + H+ + pendp  (cytosol)
   Genes: AR543_RS03790 or AR543_RS16650 or AR543_RS16675

enterobacterial common antigen biosynthesis
1. UDP-N-acetyl-D-glucosamine:undecaprenyl-phosphate N-acetyl-D-glucosamine phosphotransferase (rxn08040_c0), EC 2.7.8.33
   UDP-N-acetylglucosamine + Undecaprenylphosphate <=> UMP + Undecaprenyl diphospho N-acetyl-glucosamine  (cytosol)
   Genes: AR543_RS22765 and AR543_RS06655

Quinone Biosynthesis
1. PPTT (rxn03892_c0), EC 2.5.1.-, 2.5.1.33
   Isopentenyldiphosphate + pendp => PPi + H+ + all-trans-Hexaprenyl diphosphate  (cytosol)
   Genes: AR543_RS03790 or AR543_RS16650 or AR543_RS16675

Selenocompound metabolism
1. ATP:selenide, water phosphotransferase (rxn02569_c0), EC 2.7.9.3
   H2O + ATP + Selenide <=> Phosphate + AMP + 2 H+ + Selenophosphate  (cytosol)
   Genes: AR543_RS06775

L-methionine salvage from L-homocysteine
1. S-methylmethionine homocysteine transmethylase (rxn08703_c0), EC 2.1.1.10
   Homocysteine + S-Methyl-L-methionine <=> 2 L-Methionine + H+  (cytosol)
   Genes: AR543_RS08985

pyruvate to cytochrome bo oxidase electron transfer
1. pyruvic (cytochrome b1) dehydrogenase (rxn09167_c0), EC 1.2.2.2, 1.2.5.1
   H2O + Pyruvate + Ubiquinone-8 => CO2 + Acetate + Ubiquinol-8  (cytosol)
   Genes: AR543_RS14300

long-chain fatty acid activation
1. acyl-coenzyme A ligase (rxn09449_c0), EC 6.2.1.3
   ATP + CoA + ocdca => PPi + AMP + H+ + strcoa  (cytosol)
   Genes: AR543_RS14260 and AR543_RS19640 and AR543_RS10845
2. acyl-coenzyme A ligase (rxn05736_c0), EC 6.2.1.3
   ATP + CoA + Myristic acid => PPi + AMP + H+ + Myristoyl-CoA  (cytosol)
   Genes: AR543_RS10845 and AR543_RS14260 and AR543_RS19640

Methionine and cysteine metabolism
1. O-Succinyl-L-homoserine succinate-lyase (adding cysteine) (rxn01816_c0), EC 2.5.1.48
   Succinate + H+ + Cystathionine <=> L-Cysteine + O-Succinyl-L-homoserine  (cytosol)
   Genes: AR543_RS09425

Valine, leucine, and isoleucine metabolism
1. 3-Hydroxy-2-methylpropanoate:NAD+ oxidoreductase (rxn01480_c0), EC 1.1.1.31
   NAD + 3-Hydroxyisobutyrate <=> NADH + H+ + 3-Oxo-2-methylpropanoate  (cytosol)
   Genes: AR543_RS08680 or AR543_RS16405
2. 3-isopropylmalate dehydrogenase (rxn13022_c0)
   NAD + 2-Isopropylmalate => NADH + CO2 + 4MOP  (cytosol)

Carbon fixation pathways in prokaryotes
1. Succinate:(acceptor) oxidoreductase (rxn00288_c0), EC 1.3.99.1
   Fumarate + FADH2 => FAD + Succinate + H+  (cytosol)
   Genes: AR543_RS20690 and AR543_RS20695 and AR543_RS20685

superpathway of cytosolic glycolysis (plants), pyruvate dehydrogenase and TCA cycle
1. 2-Oxoglutarate dehydrogenase complex (rxn08094_c0), EC 1.2.1.M9, 1.2.4.2, 1.8.1.4
   NAD + CoA + 2-Oxoglutarate <=> NADH + CO2 + Succinyl-CoA  (cytosol)
   Genes: AR543_RS11875 or AR543_RS11880

Channel-type facilitator
1. potassium transport out via proton antiport (rxn05596_c0), EC 2.A.37.-.-
   H+ [extracellular space] + K+ [cytosol] <=> H+ [cytosol] + K+ [extracellular space]
   Genes: AR543_RS20710 or AR543_RS00515 or AR543_RS21040

Styrene degradation
1. AMID5 (rxn03839_c0), EC 3.5.1.4
   H2O + Acrylamide => NH3 + Acrylate  (cytosol)
   Genes: AR543_RS04995 and AR543_RS16345

trehalose biosynthesis I
1. UDPglucose:D-glucose-6-phosphate 1-alpha-D-glucosyltransferase (rxn00605_c0), EC 2.4.1.15
   UDP-glucose + D-glucose-6-phosphate <=> UDP + Trehalose 6-phosphate  (cytosol)
   Genes: AR543_RS16080

Nucleotide Metabolism
1. adenylate kinase (Inorganic triphosphate) (rxn10052_c0)
   AMP + Triphosphate <=> ADP + PPi  (cytosol)
   Genes: AR543_RS22020

arsenic detoxification (mammals)
1. arsenite transporter via uniport (rxn05507_c0)
   Arsenite [cytosol] <=> Arsenite [extracellular space]
   Genes: AR543_RS23875 and AR543_RS14905 and AR543_RS23965

superpathway of histidine, purine, and pyrimidine biosynthesis
1. (S)-dihydroorotate:quinone oxidoreductase (rxn08335_c0), EC 1.3.3.1, 1.3.5.2
   S-Dihydroorotate + Ubiquinone-8 => Orotate + Ubiquinol-8  (cytosol)
   Genes: (AR543_RS01685 and AR543_RS01690) or AR543_RS10570

Tryptophan metabolism
1. Indole-3-acetamide amidohydrolase (rxn02222_c0), EC 3.5.1.4
   H2O + Indole-3-acetamide => NH3 + Indoleacetate  (cytosol)
   Genes: AR543_RS04995 and AR543_RS16345

sedoheptulose bisphosphate bypass
1. ATP:Sedoheptulose 7-phosphate 1-phosphotransferase (rxn01343_c0), EC 2.7.1.11
   ATP + Sedoheptulose7-phosphate <=> ADP + H+ + Sedoheptulose 1,7-bisphosphate  (cytosol)
   Genes: AR543_RS10435

pyruvate fermentation to ethanol II
1. pyruvate carboxy-lyase (acetaldehyde-forming) (rxn00168_c0), EC 4.1.1.1
   Pyruvate + H+ <=> CO2 + Acetaldehyde  (cytosol)
   Genes: AR543_RS06965

superpathway of purine nucleotides de novo biosynthesis II
1. glycinamide ribonucleotide transformylase (rxn04783_c0), EC 2.1.2.-
   ATP + Formate + GAR => ADP + Phosphate + H+ + N-Formyl-GAR  (cytosol)
   Genes: AR543_RS16275

pentose phosphate pathway (oxidative branch) I
1. D-glucose-6-phosphate:NADP+ 1-oxidoreductase (rxn00604_c0), EC 1.1.1.363, 1.1.1.49
   NADP + D-glucose-6-phosphate <=> NADPH + H+ + 6-phospho-D-glucono-1-5-lactone  (cytosol)
   Genes: AR543_RS21050 and AR543_RS04735

Fatty acid activation
1. fatty-acid--CoA ligase (octadecenoate) (rxn09448_c0)
   ATP + CoA + octadecenoate => PPi + AMP + Octadecenoyl-CoA  (cytosol)
   Genes: AR543_RS10845 and AR543_RS14260 and AR543_RS19640

L-lysine biosynthesis I
1. L-Aspartate-4-semialdehyde hydro-lyase (adding pyruvate and cyclizing) (rxn01644_c0), EC 4.2.1.52
   Pyruvate + L-Aspartate4-semialdehyde => 2 H2O + H+ + Dihydrodipicolinate  (cytosol)

Fatty acid synthesis
1. Fatty acid biosynthesis (n-C18:0) (rxn10954_c0)
   16 NADPH + 15 H+ + Acetoacetyl-ACP + 7 Malonyl-acyl-carrierprotein- => 8 H2O + 16 NADP + 7 CO2 + 7 ACP + Octadecanoyl-ACP  (cytosol)